One subsystem of ModelinRefCondition_sqdg183_6_9_12_c (bgoli/cbmpy-dev), a genome-scale metabolic model of an organism or community that the file does not name: 7 reactions.
The model file names no subsystems; reactions are grouped by the subsystem or pathway that their identifiers have in BiGG, VMH, KEGG or MetaCyc, so a group may be only a fragment of its pathway.

- NADP+ + Isocitrate → CO2 + NADPH + 2-Oxoglutarate in the cytosol. isocitrate dehydrogenase (NADP), no gene assigned.
- 2-Oxoglutarate + H+ → CO2 + Succinic semialdehyde in the cytosol. 2 oxoglutarate decarboxylase (EC 4.1.1.71), no gene assigned.
- Succinate [cytosol] + FAD [cytosol] ⇌ FADH2 [extracellular space] + Fumarate [cytosol]. Succinate dehydrogenase (EC 1.3.5.1), no gene assigned.
- H2O + Fumarate ⇌ L-Malate in the cytosol. fumarase (EC 4.2.1.2), no gene assigned.
- NAD+ + L-Malate ⇌ H+ + NADH + Oxaloacetate in the cytosol. malate dehydrogenase (EC 1.1.1.299, 1.1.1.37), no gene assigned.
- H2O + Acetyl-CoA + Oxaloacetate → H+ + CoA + Citrate in the cytosol. citrate synthase (EC 2.3.3.1, 2.3.3.16, 2.3.3.3), no gene assigned.
- ATP + CoA + Succinate ⇌ ADP + Phosphate + Succinyl-CoA in the cytosol. succinyl-CoA synthetase (ADP-forming) (EC 6.2.1.5), no gene assigned.

Subsystem: Citric Acid Cycle